Path2Models BMID000000141980: Tropane, piperidine and pyridine alkaloid biosynthesis
Organism: Prevotella ruminicola (strain ATCC 19189 / JCM 8958 / 23)
2 reactions and 6 genes.
The model assigns no subsystems; reactions are grouped by the KEGG pathway of their KEGG reaction, so a group may be only a fragment of its pathway. Arrows are two-way because the pipeline did not curate directions.

1. L-Phenylalanine:2-oxoglutarate aminotransferase (MNXR32168_i), EC 2.6.1.1, 2.6.1.24, 2.6.1.42, 2.6.1.5, 2.6.1.57, 2.6.1.58, 2.6.1.60, 2.6.1.7, 2.6.1.9
   2-oxoglutarate + L-phenylalanine <=> keto-phenylpyruvate + L-glutamate  (intracellular)
   Genes: hisC or PRU_RS14915 or PRU_RS06740 or PRU_RS09905 or MetaCyc_GHX6_1253_MONOMER or MetaCyc_GHX6_1850_MONOMER
   KEGG R00694

2. L-phenylalanine:pyruvate aminotransferase (MNXR8072_i), EC 2.6.1.58
   pyruvate + L-phenylalanine <=> keto-phenylpyruvate + L-alanine zwitterion  (intracellular)
   Genes: hisC or PRU_RS06740 or PRU_RS09905 or PRU_RS14915
   KEGG R00692